S. cerevisiae genome-scale model (biosustain/cameo): Other
Organism: Saccharomyces cerevisiae S288C
11 reactions and 6 genes.

1. Model-specific reaction, used to affect NADH levels by converting NAD+ to NADH (FNADH)
   NAD(+)_C21H27N7O14P2 => NADH_C21H29N7O14P2  (cytoplasm) Closed in the default model.

2. Model-specific reaction, used to affect NADPH levels by converting NADP+ to NADPH (FNADPH)
   NADP(+)_C21H28N7O17P3 => NADPH_C21H30N7O17P3  (cytoplasm) Closed in the default model.

3. trans-aconitate 3-methyltransferase (r107)
   E-3-carboxyl-2-pentenedioate 5-methyl ester_C7H8O6 + S-adenosyl-L-homocysteine_C14H20N6O5S => S-adenosyl-L-methionine_C15H22N6O5S + trans-Aconitate_C6H6O6  (cytoplasm)
   Genes: TMT1

4. hydrogen peroxide reductase (thioredoxin), mitochondrial (r1214)
   Hydrogen peroxide_H2O2 + Reduced thioredoxin => Oxidized thioredoxin  (mitochondrion)
   Genes: PRX1 and TRX3

5. ADP-ribose 2,3-cyclic phosphodiesterase (r4)
   2',3'-Cyclic AMP_C10H12N5O6P <=> Adenosine 2'-phosphate_C10H14N5O7P  (cytoplasm)
   Genes: CPD1

6. 2-deoxyglucose-6-phosphatase (r7)
   2-Deoxy-D-glucose 6-phosphate_C6H13O8P => 2-Deoxy-D-glucose_C6H12O5 + phosphate_H3O4P  (cytoplasm)
   Genes: DOG2 or DOG1

7. Model-specific reaction, used to affect ATP levels by converting ADT to ATP (FATP)
   ADP_C10H15N5O10P2 + phosphate_H3O4P => ATP_C10H16N5O13P3  (cytoplasm) Closed in the default model.

8. Biomass production, carbon limited (CBIOMASS)
   1.1358 1,3-beta-D-glucan + 0.051 AMP_C10H14N5O7P + 59.276 ATP_C10H16N5O13P3 + 0.05 CMP_C9H14N3O8P + 0.051 GMP_C10H14N5O8P + 0.35734 L-alanine_C3H7NO2 + 0.13579 L-arginine_C6H14N4O2 + 0.17152 L-asparagine_C4H8N2O3 + 0.17152 L-aspartate_C4H7NO4 + 0.04288 L-cysteine_C3H7NO2S + 0.268 L-glutamate_C5H9NO4 + 0.268 L-glutamine_C5H10N2O3 + 0.075041 L-histidine_C6H9N3O2 + 0.17152 L-isoleucine_C6H13NO2 + 0.25014 L-leucine_C6H13NO2 + 0.23942 L-lysine_C6H14N2O2 + 0.050027 L-methionine_C5H11NO2S + 0.11435 L-phenylalanine_C9H11NO2 + 0.12864 L-proline_C5H9NO2 + 0.25371 L-serine_C3H7NO3 + 0.19653 L-threonine_C4H9NO3 + 0.028 L-tryptophan_C11H12N2O2 + 0.096481 L-tyrosine_C9H11NO3 + 0.25728 L-valine_C5H11NO2 + 0.067 UMP_C9H13N2O9P + 0.023371 alpha,alpha-trehalose_C12H22O11 + 0.003587 dAMP_C10H14N5O6P + 0.002432 dCMP_C9H14N3O7P + 0.002432 dGMP_C10H14N5O7P + 0.003587 dTMP_C10H15N2O8P + 0.32518 glycine_C2H5NO2 + 0.51852 glycogen_C24H42O21 + lipids + 0.82099 mannan_C6H10O5 + 0.02 sulfate_H2O4S => 59.276 ADP_C10H15N5O10P2 + biomass + 59.305 phosphate_H3O4P  (cytoplasm)

9. Biomass production, nitrogen limited (NBIOMASS)
   0.963 1,3-beta-D-glucan + 0.04 AMP_C10H14N5O7P + 59.276 ATP_C10H16N5O13P3 + 0.039 CMP_C9H14N3O8P + 0.04 GMP_C10H14N5O8P + 0.252 L-alanine_C3H7NO2 + 0.098 L-arginine_C6H14N4O2 + 0.153 L-asparagine_C4H8N2O3 + 0.153 L-aspartate_C4H7NO4 + 0.044 L-cysteine_C3H7NO2S + 0.231 L-glutamate_C5H9NO4 + 0.231 L-glutamine_C5H10N2O3 + 0.071 L-histidine_C6H9N3O2 + 0.142 L-isoleucine_C6H13NO2 + 0.207 L-leucine_C6H13NO2 + 0.204 L-lysine_C6H14N2O2 + 0.044 L-methionine_C5H11NO2S + 0.092 L-phenylalanine_C9H11NO2 + 0.118 L-proline_C5H9NO2 + 0.225 L-serine_C3H7NO3 + 0.16 L-threonine_C4H9NO3 + 0.028 L-tryptophan_C11H12N2O2 + 0.068 L-tyrosine_C9H11NO3 + 0.18657 L-valine_C5H11NO2 + 0.052 UMP_C9H13N2O9P + 0.085 alpha,alpha-trehalose_C12H22O11 + 0.004 dAMP_C10H14N5O6P + 0.003 dCMP_C9H14N3O7P + 0.003 dGMP_C10H14N5O7P + 0.004 dTMP_C10H15N2O8P + 0.278 glycine_C2H5NO2 + 0.667 glycogen_C24H42O21 + lipids + 0.994 mannan_C6H10O5 + 0.02 sulfate_H2O4S => 59.276 ADP_C10H15N5O10P2 + biomass + 59.305 phosphate_H3O4P  (cytoplasm) Closed in the default model.

10. Model-specific reaction, used to group lipid formation for biomass production (carbon limited) (CLIPIDS)
   0.001531 1-phosphatidyl-1D-myo-inositols_C11H17O13PR2 + 5.6e-05 4,4-dimethylzymosterol_C29H48O + 0.000206 acyl acids + 9.6e-05 episterol_C28H46O + 0.000125 ergosta-5,7,22,24(28)-tetraen-3beta-ol_C28H42O + 0.000812 ergosterol ester_C29H43O2R + 0.005603 ergosterol_C28H44O + 0.000114 fecosterol_C28H46O + 6.6e-05 inositol-mannose-P-inositol-P-D-ceramide + 0.000351 inositol-mannose-P-inositol-P-P-ceramide + 3.2e-05 lanosterol_C30H50O + 0.002884 phosphatidylcholines_C10H19NO8PR2 + 0.000697 phosphatidylethanolamines_C7H12NO8PR2 + 0.000373 phosphatidylserine_C8H12NO10PR2 + 0.000781 triglycerides_C6H5O6R3 + 1.5e-05 zymosterol_C27H44O => lipids  (cytoplasm)

11. Model-specific reaction, used to group lipid formation for biomass production (nitrogen limited) (NLIPIDS)
   0.001656 1-phosphatidyl-1D-myo-inositols_C11H17O13PR2 + 4.6e-05 4,4-dimethylzymosterol_C29H48O + 0.000723 acyl acids + 6.2e-05 episterol_C28H46O + 0.000167 ergosta-5,7,22,24(28)-tetraen-3beta-ol_C28H42O + 0.004632 ergosterol ester_C29H43O2R + 0.005155 ergosterol_C28H44O + 6.8e-05 fecosterol_C28H46O + 9e-06 inositol-mannose-P-inositol-P-D-ceramide + 7.5e-05 inositol-mannose-P-inositol-P-P-ceramide + 7.4e-05 lanosterol_C30H50O + 0.00166 phosphatidylcholines_C10H19NO8PR2 + 8.3e-05 phosphatidylethanolamines_C7H12NO8PR2 + 0.000302 phosphatidylserine_C8H12NO10PR2 + 0.003618 triglycerides_C6H5O6R3 + 1.5e-05 zymosterol_C27H44O => lipids  (cytoplasm) Closed in the default model.

Genes: TMT1, PRX1, TRX3, CPD1, DOG2, DOG1